bin37.mdl (vicru93/Community-scale-metabolic-modelling-in-AD): Transport, Inner Membrane
Organism: an organism or community that the file does not name
10 reactions and 15 genes.
The model file names no subsystems; reactions are grouped by the subsystem or pathway that their identifiers have in BiGG, VMH, KEGG or MetaCyc, so a group may be only a fragment of its pathway.

- L-Proline [extracellular space] + Na+ [extracellular space] ⇌ L-Proline [cytosol] + Na+ [cytosol]. Na+/Proline-L symporter, encoded by bin37.fa_assembly.RAST.CDS.1480 and bin37.fa_assembly.RAST.CDS.1480_mRNA.
- H2O [extracellular space] ⇌ H2O [cytosol]. H2Ot5, encoded by bin37.fa_assembly.RAST.CDS.2239_mRNA and bin37.fa_assembly.RAST.CDS.2239.
- H2O [cytosol] + ATP [cytosol] + L-Methionine [extracellular space] → ADP [cytosol] + Phosphate [cytosol] + L-Methionine [cytosol] + H+ [cytosol]. nonpolar-amino-acid-transporting ATPase (EC 3.6.3.22), encoded by bin37.fa_assembly.RAST.CDS.129.
- L-Tryptophan [extracellular space] + H+ [extracellular space] ⇌ L-Tryptophan [cytosol] + H+ [cytosol]. L-tryptophan transport in via proton symport (EC 2.A.3.1.-), encoded by bin37.fa_assembly.RAST.CDS.740 and bin37.fa_assembly.RAST.CDS.740_mRNA.
- Formate [extracellular space] + H+ [extracellular space] ⇌ Formate [cytosol] + H+ [cytosol]. formate transport in via proton symport, encoded by bin37.fa_assembly.RAST.CDS.610 and bin37.fa_assembly.RAST.CDS.610_mRNA.
- H2O [cytosol] + ATP [cytosol] + crotonobetaine [extracellular space] → ADP [cytosol] + Phosphate [cytosol] + H+ [cytosol] + crotonobetaine [cytosol]. Crotono-betaine ABC transport, encoded by bin37.fa_assembly.RAST.CDS.2148 and bin37.fa_assembly.RAST.CDS.2148_mRNA.
- H2O [cytosol] + ATP [cytosol] + L-Valine [extracellular space] → ADP [cytosol] + Phosphate [cytosol] + H+ [cytosol] + L-Valine [cytosol]. nonpolar-amino-acid-transporting ATPase (EC 3.6.3.22), encoded by bin37.fa_assembly.RAST.CDS.1050_mRNA and bin37.fa_assembly.RAST.CDS.1049_mRNA and bin37.fa_assembly.RAST.CDS.1050 and bin37.fa_assembly.RAST.CDS.1049.
- Acetate [extracellular space] + H+ [extracellular space] ⇌ Acetate [cytosol] + H+ [cytosol]. acetate reversible transport via proton symport (EC 2.A.1.13.-), no gene assigned.
- H2O [cytosol] + ATP [cytosol] + Taurine [extracellular space] → Taurine [cytosol] + ADP [cytosol] + Phosphate [cytosol] + H+ [cytosol]. ATP phosphohydrolase (taurine-importing) (EC 3.6.3.36), no gene assigned.
- L-Glutamate [extracellular space] + H+ [extracellular space] → L-Glutamate [cytosol] + H+ [cytosol]. GLUt2, no gene assigned.